Glycolysis / Gluconeogenesis in an organism or community that the file does not name
Subsystem of AB141P03 (celawson87/reverseEcology), a genome-scale metabolic model of an organism or community that the file does not name. It holds 12 reactions and 16 genes.
The model file names no subsystems; reactions are grouped by the subsystem or pathway that their identifiers have in BiGG, VMH, KEGG or MetaCyc, so a group may be only a fragment of its pathway.

- 2-Phospho-D-glycerate <-> H2O + Phosphoenolpyruvate in the cytosol. 2-Phospho-D-glycerate hydro-lyase (EC 4.2.1.11), encoded by AB141P03_CDS_733.
- NAD + L-Lactate <-> NADH + Pyruvate + H+ in the cytosol. (S)-Lactate:NAD+ oxidoreductase (EC 1.1.1.27), encoded by AB141P03_CDS_1049 or AB141P03_CDS_1294.
- Pyruvate + TPP + H+ -> CO2 + 2-Hydroxyethyl-ThPP in the cytosol. pyruvate:thiamin diphosphate acetaldehydetransferase (EC 1.2.4.1, 2.2.1.6, 4.1.1.1), encoded by AB141P03_CDS_824 or AB141P03_CDS_798.
- Lipoamide + 2-Hydroxyethyl-ThPP <-> TPP + S-Acetyldihydrolipoamide in the cytosol. 2-(alpha-Hydroxyethyl)thiamine diphosphate:lipoamide (EC 1.2.4.1), encoded by AB141P03_CDS_824 or AB141P03_CDS_798.
- NAD + Phosphate + Glyceraldehyde3-phosphate <-> NADH + 1,3-Bisphospho-D-glycerate in the cytosol. D-Glyceraldehyde-3-phosphate:NAD+ oxidoreductase(phosphorylating) (EC 1.2.1.12, 1.2.1.59), encoded by AB141P03_CDS_1371.
- ATP + H+ + 3-Phosphoglycerate <-> ADP + 1,3-Bisphospho-D-glycerate in the cytosol. ATP:3-phospho-D-glycerate 1-phosphotransferase (EC 2.7.2.3), encoded by AB141P03_CDS_1375 or AB141P03_CDS_1372.
- NAD + Ethanol <-> NADH + H+ + Acetaldehyde in the cytosol. Ethanol:NAD+ oxidoreductase (EC 1.1.1.1, 1.1.1.71), encoded by AB141P03_CDS_912.
- H2O + NAD + Acetaldehyde -> NADH + Acetate + 2 H+ in the cytosol. Acetaldehyde:NAD+ oxidoreductase (EC 1.2.1.3, 1.2.1.5), encoded by AB141P03_CDS_1120 or AB141P03_CDS_1119.
- ATP + CoA + Acetate + H+ <-> PPi + AMP + Acetyl-CoA in the cytosol. Acetate:CoA ligase (AMP-forming) (EC 6.2.1.1), encoded by AB141P03_CDS_943.
- D-glucose-6-phosphate <-> beta-D-Glucose 6-phosphate in the cytosol. alpha-D-Glucose 6-phosphate ketol-isomerase (EC 5.1.3.15, 5.3.1.9), encoded by AB141P03_CDS_1319 or AB141P03_CDS_1287.
- beta-D-Glucose 6-phosphate <-> D-fructose-6-phosphate in the cytosol. beta-D-Glucose 6-phosphate ketol-isomerase (EC 5.3.1.9), encoded by AB141P03_CDS_1319 or AB141P03_CDS_1287.
- Glyceraldehyde3-phosphate <-> Glycerone-phosphate in the cytosol. D-Glyceraldehyde-3-phosphate ketol-isomerase (EC 5.3.1.1), encoded by AB141P03_CDS_1376 or AB141P03_CDS_652.

Genes: AB141P03_CDS_733, AB141P03_CDS_1120, AB141P03_CDS_1119, AB141P03_CDS_1319, AB141P03_CDS_1287, AB141P03_CDS_1049, AB141P03_CDS_1294, AB141P03_CDS_824, AB141P03_CDS_798, AB141P03_CDS_1371, AB141P03_CDS_943, AB141P03_CDS_912, AB141P03_CDS_1375, AB141P03_CDS_1372, AB141P03_CDS_1376, AB141P03_CDS_652